One subsystem of AGORA2 Escherichia coli KTE17, a genome-scale metabolic model of Escherichia coli KTE17, version 2.01: 6 reactions and 2 genes.

1. 7-alpha-hydroxysteroid dehydrogenase
   Cholate + NAD+ <-> 3alpha,12alpha-Dihydroxy-7-oxo-5beta-cholanate + H+ + NADH  (cytosol)

2. 7-alpha hydroxysteroid dehydrogenase, NAD+ dependent, cholate specific, periplasmatic
   Cholate [periplasm] + NAD+ [cytosol] <-> 3alpha,12alpha-Dihydroxy-7-oxo-5beta-cholanate [periplasm] + H+ [cytosol] + NADH [cytosol]

3. 7-alpha hydroxysteroid dehydrogenase, NAD+ dependent, chenodeoxycholate specific, periplasmatic
   chenodeoxycholate [periplasm] + NAD+ [cytosol] <-> 7-Dehydrochenodeoxycholate [periplasm] + H+ [cytosol] + NADH [cytosol]

4. Glycodeoxycholate hydrolysis by bile salt hydrolase (EC 3.5.1.24), periplasmatic
   Glycodeoxycholic Acid + H2O -> deoxycholic acid + Glycine + H+  (periplasm)

5. rxn03289
   3alpha,7alpha,12alpha,24-Tetrahydroxy-5beta-cholestanoyl-CoA + NAD+ <-> 3alpha,7alpha,12alpha-trihydroxy-24-oxo-5beta-cholestan-26-oyl-CoA(4-) + H+ + NADH  (cytosol)
   Genes: WE1_RS08855 or WE1_RS01125

6. Taurodeoxycholate hydrolysis by bile salt hydrolase (EC 3.5.1.24), periplasmatic
   H2O + Taurodeoxycholic acid -> deoxycholic acid + Taurine  (periplasm)

Subsystem: Bile acid metabolism